KBase model GCF_000021545.1: Ubiquinone and other terpenoid-quinone biosynthesis
Organism: Sulfurihydrogenibium azorense Az-Fu1
11 reactions and 3 genes.
The model file names no subsystems; reactions are grouped by the subsystem or pathway that their identifiers have in BiGG, VMH, KEGG or MetaCyc, so a group may be only a fragment of its pathway.

- 2-Oxoglutarate + L-Tyrosine <=> L-Glutamate + p-hydroxyphenylpyruvate in the cytosol. L-Tyrosine:2-oxoglutarate aminotransferase (EC 2.6.1.1, 2.6.1.5, 2.6.1.57), encoded by (SULAZ_RS01475 and SULAZ_RS05275) or SULAZ_RS05520.
- 4-Hydroxybenzoate + Farnesylfarnesylgeraniol => PPi + H+ + 3-Octaprenyl-4-hydroxybenzoate in the cytosol. all-trans-octaprenyl-diphosphate:4-hydroxybenzoate 3-octaprenyltransferase (EC 2.5.1.-, 2.5.1.39), no gene assigned.
- H+ + 3-Octaprenyl-4-hydroxybenzoate => CO2 + 2-Octaprenylphenol in the cytosol. 3-octaprenyl-4-hydroxybenzoate carboxy-lyase (EC 4.1.1.-), no gene assigned.
- S-Adenosyl-L-methionine + 2-Octaprenyl-6-hydroxyphenol => S-Adenosyl-homocysteine + H+ + 2-Octaprenyl-6-methoxyphenol in the cytosol. S-adenosyl-L-methionine:3-(all-trans-octaprenyl)benzene-1,2-diol 2-O-methyltransferase (EC 2.1.1.222), no gene assigned.
- SHCHC => H2O + Succinylbenzoate in the cytosol. (1R,6R)-6-hydroxy-2-succinylcyclohexa-2,4-diene-1-carboxylate hydrolyase (2-succinylbenzoate-forming) (EC 4.2.1.113), no gene assigned.
- ATP + CoA + Succinylbenzoate => PPi + AMP + H+ + Succinylbenzoyl-CoA in the cytosol. O-Succinylbenzoate:CoA ligase (AMP-forming) (EC 6.2.1.26), no gene assigned.
- Succinylbenzoyl-CoA => CoA + 1-4-Dihydroxy-2-naphthoate in the cytosol. O-Succinylbenzoyl-CoA 1,4-dihydroxy-2-naphthoate-lyase (EC 4.1.3.36), no gene assigned.
- S-Adenosyl-L-methionine + 2-Octaprenyl-6-methoxy-1,4-benzoquinone => S-Adenosyl-homocysteine + H+ + 2-Octaprenyl-3-methyl-6-methoxy-1,4-benzoquinone in the cytosol. rxn03397_c0 (EC 2.1.1.201), no gene assigned.
- NADPH + O2 + H+ + 2-Octaprenyl-3-methyl-6-methoxy-1,4-benzoquinone => H2O + NADP + 2-Octaprenyl-3-methyl-5-hydroxy-6-methoxy-1,4-benzoquinone in the cytosol. 2-Octaprenyl-3-methyl-6-methoxy-1,4-benzoquinone ,NADPH2:oxygen oxidoreductase (EC 1.14.13.-), no gene assigned.
- S-Adenosyl-L-methionine + 2-Octaprenyl-3-methyl-5-hydroxy-6-methoxy-1,4-benzoquinone => S-Adenosyl-homocysteine + H+ + Ubiquinone-8 in the cytosol. 3-demethylubiquinone-9 3-o-methyltransferase (EC 2.1.1.64), no gene assigned.
- Chorismate => Isochorismate in the cytosol. Chorismate hydroxymutase (EC 5.4.4.2, 5.4.99.6), no gene assigned.

Genes: SULAZ_RS01475, SULAZ_RS05275, SULAZ_RS05520